Metabolic pathways - Bacillus anthracis A16 (part 3 of 8)
KEGG pathway bant01100
Organism: Bacillus anthracis A16 (Prokaryotes > Bacteria > Bacilli > Bacillus)
Projected from a reference pathway through KEGG orthologs, so not all of it need apply to this organism.
Only part of this genome's gene assignments is listed here.

## Valine/isoleucine biosynthesis, pyruvate => valine / 2-oxobutanoate => isoleucine (module M00019, complete in this genome)
(3) 3-Hydroxy-3-methyl-2-oxobutanoic acid => (R)-2,3-Dihydroxy-3-methylbutanoate. Reaction R04440.
(4) (R)-2,3-Dihydroxy-3-methylbutanoate <=> 3-Methyl-2-oxobutanoic acid. (R)-2,3-Dihydroxy-3-methylbutanoate <=> 3-Methyl-2-oxobutanoic acid + H2O (R04441, EC 4.2.1.9). Catalysed by dihydroxy-acid dehydratase: A16_18910.
(5) 3-Methyl-2-oxobutanoic acid <=> L-Valine. L-Valine + 2-Oxoglutarate <=> 3-Methyl-2-oxobutanoic acid + L-Glutamate (R01214, EC 2.6.1.42). Catalysed by branched-chain amino acid aminotransferase: A16_14610, A16_18870.
(6) New starting compound: 2-Oxobutanoate <=> (S)-2-Aceto-2-hydroxybutanoate. Pyruvate + 2-Oxobutanoate <=> (S)-2-Aceto-2-hydroxybutanoate + CO2 (R08648, EC 2.2.1.6). Catalysed by acetolactate synthase I/II/III large subunit: A16_09470, A16_14620, A16_18880; acetolactate synthase I/III small subunit: A16_14630, A16_18890.
(7) (S)-2-Aceto-2-hydroxybutanoate => (R)-3-Hydroxy-3-methyl-2-oxopentanoate. Reaction R05069.
(8) (R)-3-Hydroxy-3-methyl-2-oxopentanoate => (R)-2,3-Dihydroxy-3-methylpentanoate. Reaction R05068.
(9) (R)-2,3-Dihydroxy-3-methylpentanoate <=> (S)-3-Methyl-2-oxopentanoic acid. (R)-2,3-Dihydroxy-3-methylpentanoate <=> (S)-3-Methyl-2-oxopentanoic acid + H2O (R05070, EC 4.2.1.9). Catalysed by dihydroxy-acid dehydratase: A16_18910.
(10) (S)-3-Methyl-2-oxopentanoic acid <=> L-Isoleucine. L-Isoleucine + 2-Oxoglutarate <=> (S)-3-Methyl-2-oxopentanoic acid + L-Glutamate (R02199, EC 2.6.1.42). Catalysed by branched-chain amino acid aminotransferase: A16_14610, A16_18870.

## Tryptophan biosynthesis, chorismate => tryptophan (module M00023, complete in this genome)
(1) Chorismate <=> Anthranilate. Chorismate + Ammonia <=> Anthranilate + Pyruvate + H2O (R00985, EC 4.1.3.27). Catalysed by anthranilate synthase component I: A16_12990; anthranilate synthase component II: A16_13000. Alternatively: Chorismate + L-Glutamine <=> Anthranilate + Pyruvate + L-Glutamate (R00986, EC 4.1.3.27). Catalysed by anthranilate synthase component I: A16_12990; anthranilate synthase component II: A16_13000.
(2) Anthranilate <=> N-(5-Phospho-D-ribosyl)anthranilate. N-(5-Phospho-D-ribosyl)anthranilate + Diphosphate <=> Anthranilate + 5-Phospho-alpha-D-ribose 1-diphosphate (R01073, EC 2.4.2.18). Catalysed by anthranilate phosphoribosyltransferase: A16_13010.
(3) N-(5-Phospho-D-ribosyl)anthranilate <=> 1-(2-Carboxyphenylamino)-1-deoxy-D-ribulose 5-phosphate (R03509, EC 5.3.1.24). Catalysed by phosphoribosylanthranilate isomerase: A16_13030.
(4) 1-(2-Carboxyphenylamino)-1-deoxy-D-ribulose 5-phosphate <=> Indoleglycerol phosphate. 1-(2-Carboxyphenylamino)-1-deoxy-D-ribulose 5-phosphate <=> Indoleglycerol phosphate + CO2 + H2O (R03508, EC 4.1.1.48). Catalysed by indole-3-glycerol phosphate synthase: A16_13020.
(5) Indoleglycerol phosphate <=> L-Tryptophan. L-Serine + Indoleglycerol phosphate <=> L-Tryptophan + D-Glyceraldehyde 3-phosphate + H2O (R02722, EC 4.2.1.20). Catalysed by tryptophan synthase alpha chain: A16_13050; tryptophan synthase beta chain: A16_13040.

## Ornithine biosynthesis, glutamate => ornithine (module M00028, complete in this genome)
(1) L-Glutamate <=> N-Acetyl-L-glutamate. Acetyl-CoA + L-Glutamate <=> CoA + N-Acetyl-L-glutamate (R00259, EC 2.3.1.1). Catalysed by amino-acid N-acetyltransferase: A16_09150; glutamate N-acetyltransferase / amino-acid N-acetyltransferase: A16_43530.
(2) N-Acetyl-L-glutamate <=> N-Acetyl-L-glutamate 5-phosphate. ATP + N-Acetyl-L-glutamate <=> ADP + N-Acetyl-L-glutamate 5-phosphate (R02649, EC 2.7.2.8). Catalysed by acetylglutamate kinase: A16_43520.
(3) N-Acetyl-L-glutamate 5-phosphate <=> N-Acetyl-L-glutamate 5-semialdehyde. N-Acetyl-L-glutamate 5-semialdehyde + Orthophosphate + NADP+ <=> N-Acetyl-L-glutamate 5-phosphate + NADPH + H+ (R03443, EC 1.2.1.38). Catalysed by N-acetyl-gamma-glutamyl-phosphate reductase: A16_43540.
(4) N-Acetyl-L-glutamate 5-semialdehyde <=> N-Acetylornithine. N-Acetylornithine + 2-Oxoglutarate <=> N-Acetyl-L-glutamate 5-semialdehyde + L-Glutamate (R02283, EC 2.6.1.11). Catalysed by acetylornithine/N-succinyldiaminopimelate aminotransferase: A16_30550, A16_43510.
(5) N-Acetylornithine <=> L-Ornithine. N-Acetylornithine + H2O <=> Acetate + L-Ornithine (R00669, EC 3.5.1.16). Catalysed by acetylornithine deacetylase: A16_23350. Alternatively: N-Acetylornithine + L-Glutamate <=> L-Ornithine + N-Acetyl-L-glutamate (R02282, EC 2.3.1.35). Catalysed by glutamate N-acetyltransferase / amino-acid N-acetyltransferase: A16_43530.

## Glyoxylate cycle (module M00012, complete in this genome)
(1) Acetyl-CoA + Oxaloacetate <=> Citrate. Reaction R00351 (A16_23820, A16_48310), as in step 1 of module M00009.
(2) Citrate <=> cis-Aconitate. Reaction R01325 (A16_36830), as in step 2 of module M00009.
(3) cis-Aconitate <=> Isocitrate. Reaction R01900 (A16_36830), as in step 2 of module M00009.
(4) Isocitrate <=> Glyoxylate. Isocitrate <=> Succinate + Glyoxylate (R00479, EC 4.1.3.1). Catalysed by isocitrate/methylisocitrate lyase: A16_11900.
(5) Acetyl-CoA + Glyoxylate <=> (S)-Malate. (S)-Malate + CoA <=> Acetyl-CoA + H2O + Glyoxylate (R00472, EC 2.3.3.9). Catalysed by malate synthase: A16_11890.
(6) (S)-Malate <=> Oxaloacetate. Reaction R00342 (A16_48290), as in step 10 of module M00009.

## Cysteine biosynthesis, methionine => cysteine (module M00609, complete in this genome)
(1) L-Methionine <=> S-Adenosyl-L-methionine. Reaction R00177 (A16_50150), as in step 1 of module M00034.
(2) S-Adenosyl-L-methionine <=> S-Adenosyl-L-homocysteine (R10404, EC 2.1.1.-). Catalysed by putative AdoMet-dependent methyltransferase: A16_46010.
(3) S-Adenosyl-L-homocysteine <=> S-Ribosyl-L-homocysteine. S-Adenosyl-L-homocysteine + H2O <=> S-Ribosyl-L-homocysteine + Adenine (R00194, EC 3.2.2.9). Catalysed by adenosylhomocysteine nucleosidase: A16_25960, A16_28970, A16_46000.
(4) S-Ribosyl-L-homocysteine <=> L-Homocysteine. S-Ribosyl-L-homocysteine <=> (S)-4,5-Dihydroxypentane-2,3-dione + L-Homocysteine (R01291, EC 4.4.1.21). Catalysed by S-ribosylhomocysteine lyase: A16_50410.
(5) L-Homocysteine <=> L-Cystathionine. O-Acetyl-L-serine + L-Homocysteine <=> L-Cystathionine + Acetate (R10305, EC 2.5.1.134). Catalysed by cystathionine beta-synthase (O-acetyl-L-serine): A16_45990.
(6) L-Cystathionine <=> L-Cysteine. L-Cystathionine + H2O <=> L-Cysteine + Ammonia + 2-Oxobutanoate (R01001, EC 4.4.1.1). Catalysed by cystathionine gamma-lyase / homocysteine desulfhydrase: A16_45980.

## Petrobactin biosynthesis, spermidine => petrobactin (module M01060, complete in this genome)
(1) 3-Dehydroshikimate <=> 3,4-Dihydroxybenzoate. 3-Dehydroshikimate <=> 3,4-Dihydroxybenzoate + H2O (R01627, EC 4.2.1.118). Catalysed by 3-dehydroshikimate dehydratase: A16_20230.
(2) 3,4-Dihydroxybenzoate <=> (3,4-Dihydroxybenzoyl)adenylate. ATP + 3,4-Dihydroxybenzoate <=> Diphosphate + (3,4-Dihydroxybenzoyl)adenylate (R12576, EC 6.2.1.62). Catalysed by 3,4-dihydroxybenzoate---[aryl-carrier protein] ligase: A16_20200.
(3) (3,4-Dihydroxybenzoyl)adenylate <=> 3,4-Dihydroxybenzoyl-[aryl-carrier protein]. (3,4-Dihydroxybenzoyl)adenylate + Aryl-carrier protein <=> AMP + 3,4-Dihydroxybenzoyl-[aryl-carrier protein] (R12577, EC 6.2.1.62). Catalysed by 3,4-dihydroxybenzoate---[aryl-carrier protein] ligase: A16_20200.
(4) New starting compound: Spermidine + Citrate <=> N-Citryl-spermidine. Spermidine + Citrate + ATP <=> N-Citryl-spermidine + AMP + Diphosphate (R12596, EC 6.3.2.-). Catalysed by spermidine-citrate ligase: A16_20180.
(5) N-Citryl-spermidine <=> N8,N'8-Citryl-bis(spermidine). N-Citryl-spermidine + Spermidine + ATP <=> N8,N'8-Citryl-bis(spermidine) + AMP + Diphosphate (R12598, EC 6.3.2.-). Catalysed by 3,4-dihydroxybenzoyl-citryl-spermidine/N-citryl-spermidine--spermidine ligase: A16_20190.
(6) N8,N'8-Citryl-bis(spermidine) <=> N1-(3,4-Dihydroxybenzoyl)-N8,N'8-citryl-bis(spermidine). N8,N'8-Citryl-bis(spermidine) + 3,4-Dihydroxybenzoyl-[aryl-carrier protein] <=> N1-(3,4-Dihydroxybenzoyl)-N8,N'8-citryl-bis(spermidine) + Aryl-carrier protein (R12600). Catalysed by petrobactin synthase: A16_20220.
(7) From the product of step 4: N-Citryl-spermidine + 3,4-Dihydroxybenzoyl-[aryl-carrier protein] <=> N1-(3,4-Dihydroxybenzoyl)-N8-citryl spermidine. N-Citryl-spermidine + 3,4-Dihydroxybenzoyl-[aryl-carrier protein] <=> N1-(3,4-Dihydroxybenzoyl)-N8-citryl spermidine + Aryl-carrier protein (R12597). Catalysed by petrobactin synthase: A16_20220.
(8) N1-(3,4-Dihydroxybenzoyl)-N8-citryl spermidine <=> N1-(3,4-Dihydroxybenzoyl)-N8,N'8-citryl-bis(spermidine). N1-(3,4-Dihydroxybenzoyl)-N8-citryl spermidine + Spermidine + ATP <=> N1-(3,4-Dihydroxybenzoyl)-N8,N'8-citryl-bis(spermidine) + AMP + Diphosphate (R12599, EC 6.3.2.-). Catalysed by 3,4-dihydroxybenzoyl-citryl-spermidine/N-citryl-spermidine--spermidine ligase: A16_20190.
(9) N1-(3,4-Dihydroxybenzoyl)-N8,N'8-citryl-bis(spermidine) <=> Petrobactin. N1-(3,4-Dihydroxybenzoyl)-N8,N'8-citryl-bis(spermidine) + 3,4-Dihydroxybenzoyl-[aryl-carrier protein] <=> Petrobactin + Aryl-carrier protein (R12601). Catalysed by petrobactin synthase: A16_20220.

## Guanine ribonucleotide biosynthesis, IMP => GDP,GTP (module M00050, complete in this genome)
(1) IMP <=> Xanthosine 5'-phosphate. IMP + NAD+ + H2O <=> Xanthosine 5'-phosphate + NADH + H+ (R01130, EC 1.1.1.205). Catalysed by IMP dehydrogenase: A16_00110.
(2) Xanthosine 5'-phosphate <=> GMP. ATP + Xanthosine 5'-phosphate + Ammonia <=> AMP + Diphosphate + GMP (R01230, EC 6.3.5.2). Catalysed by GMP synthase (glutamine-hydrolysing): A16_03000. Alternatively: ATP + Xanthosine 5'-phosphate + L-Glutamine + H2O <=> AMP + Diphosphate + GMP + L-Glutamate (R01231, EC 6.3.5.2). Catalysed by GMP synthase (glutamine-hydrolysing): A16_03000.
(3) GMP <=> GDP. ATP + GMP <=> ADP + GDP (R00332, EC 2.7.4.8). Catalysed by guanylate kinase: A16_40160.
(4) GDP <=> GTP. ATP + GDP <=> ADP + GTP (R00330, EC 2.7.4.6). Catalysed by nucleoside-diphosphate kinase: A16_15800.

## Pyrimidine ribonucleotide biosynthesis, UMP => UDP/UTP,CDP/CTP (module M00052, complete in this genome)
(1) UMP <=> UDP. ATP + UMP <=> ADP + UDP (R00158, EC 2.7.4.22). Catalysed by uridylate kinase: A16_18370, A16_39690.
(2) UDP <=> UTP. ATP + UDP <=> ADP + UTP (R00156, EC 2.7.4.6). Catalysed by nucleoside-diphosphate kinase: A16_15800.
(3) UTP <=> CTP. ATP + UTP + Ammonia <=> ADP + Orthophosphate + CTP (R00571, EC 6.3.4.2). Catalysed by CTP synthase: A16_55920. Alternatively: ATP + UTP + L-Glutamine + H2O <=> ADP + Orthophosphate + CTP + L-Glutamate (R00573, EC 6.3.4.2). Catalysed by CTP synthase: A16_55920.
(4) CTP <=> CDP. ATP + CDP <=> ADP + CTP (R00570, EC 2.7.4.6). Catalysed by nucleoside-diphosphate kinase: A16_15800.

## NAD biosynthesis, aspartate => quinolinate => NAD (module M00115, complete in this genome)
(1) L-Aspartate <=> Iminoaspartate. L-Aspartate + Oxygen <=> Iminoaspartate + Hydrogen peroxide (R00481, EC 1.4.3.16). Catalysed by L-aspartate oxidase: A16_46570.
(2) Iminoaspartate <=> Quinolinate. Quinolinate + 2 H2O + Orthophosphate <=> Iminoaspartate + Glycerone phosphate (R04292, EC 2.5.1.72). Catalysed by quinolinate synthase: A16_46550.
(3) Quinolinate <=> Nicotinate D-ribonucleotide. Nicotinate D-ribonucleotide + Diphosphate + CO2 <=> Quinolinate + 5-Phospho-alpha-D-ribose 1-diphosphate (R03348, EC 2.4.2.19). Catalysed by nicotinate-nucleotide pyrophosphorylase (carboxylating): A16_46560.
(4) Nicotinate D-ribonucleotide <=> Deamino-NAD+. ATP + Nicotinate D-ribonucleotide <=> Diphosphate + Deamino-NAD+ (R03005, EC 2.7.7.18). Catalysed by nicotinate-nucleotide adenylyltransferase: A16_45540.
(5) Deamino-NAD+ <=> NAD+. ATP + Deamino-NAD+ + Ammonia <=> AMP + Diphosphate + NAD+ (R00189, EC 6.3.1.5). Catalysed by NAD+ synthase: A16_20360.

## Coenzyme A biosynthesis, pantothenate => CoA (module M00120, complete in this genome)
(1) Pantothenate <=> D-4'-Phosphopantothenate. ATP + Pantothenate <=> ADP + D-4'-Phosphopantothenate (R03018, EC 2.7.1.33). Catalysed by type III pantothenate kinase: A16_00730; type II pantothenate kinase: A16_29300.
(2) D-4'-Phosphopantothenate <=> (R)-4'-Phosphopantothenoyl-L-cysteine. CTP + D-4'-Phosphopantothenate + L-Cysteine <=> CMP + Diphosphate + (R)-4'-Phosphopantothenoyl-L-cysteine (R04231, EC 6.3.2.5). Catalysed by phosphopantothenoylcysteine decarboxylase / phosphopantothenate---cysteine ligase: A16_40140.
(3) (R)-4'-Phosphopantothenoyl-L-cysteine <=> Pantetheine 4'-phosphate. (R)-4'-Phosphopantothenoyl-L-cysteine <=> Pantetheine 4'-phosphate + CO2 (R03269, EC 4.1.1.36). Catalysed by phosphopantothenoylcysteine decarboxylase / phosphopantothenate---cysteine ligase: A16_40140.
(4) Pantetheine 4'-phosphate <=> Dephospho-CoA. ATP + Pantetheine 4'-phosphate <=> Diphosphate + Dephospho-CoA (R03035, EC 2.7.7.3). Catalysed by pantetheine-phosphate adenylyltransferase: A16_41420.
(5) Dephospho-CoA <=> CoA. ATP + Dephospho-CoA <=> ADP + CoA (R00130, EC 2.7.1.24). Catalysed by dephospho-CoA kinase: A16_48190.

## Biotin biosynthesis, pimeloyl-ACP/CoA => biotin (module M00123, complete in this genome)
(1) Pimeloyl-[acyl-carrier protein] <=> 8-Amino-7-oxononanoate. Pimeloyl-[acyl-carrier protein] + L-Alanine <=> 8-Amino-7-oxononanoate + Acyl-carrier protein + CO2 (R10124, EC 2.3.1.47). Catalysed by 8-amino-7-oxononanoate synthase: A16_43380.
(2) New starting compound: Pimeloyl-CoA <=> 8-Amino-7-oxononanoate. Pimeloyl-CoA + L-Alanine <=> 8-Amino-7-oxononanoate + CoA + CO2 (R03210, EC 2.3.1.47). Catalysed by 8-amino-7-oxononanoate synthase: A16_43380.
(3) 8-Amino-7-oxononanoate <=> 7,8-Diaminononanoate. S-Adenosyl-L-methionine + 8-Amino-7-oxononanoate <=> S-Adenosyl-4-methylthio-2-oxobutanoate + 7,8-Diaminononanoate (R03231, EC 2.6.1.62). Catalysed by adenosylmethionine---8-amino-7-oxononanoate aminotransferase: A16_43400.
(4) 7,8-Diaminononanoate <=> Dethiobiotin. ATP + 7,8-Diaminononanoate + CO2 <=> ADP + Orthophosphate + Dethiobiotin (R03182, EC 6.3.3.3). Catalysed by dethiobiotin synthetase: A16_43390.
(5) Dethiobiotin <=> Biotin. Dethiobiotin + Sulfur donor + 2 S-Adenosyl-L-methionine + 2 e- + 2 H+ <=> Biotin + 2 L-Methionine + 2 5'-Deoxyadenosine (R01078, EC 2.8.1.6). Catalysed by biotin synthase: A16_43350.

## Molybdenum cofactor biosynthesis, GTP => molybdenum cofactor (module M00880, complete in this genome)
(1) GTP <=> (8S)-3',8-Cyclo-7,8-dihydroguanosine 5'-triphosphate. GTP + S-Adenosyl-L-methionine + Reduced acceptor <=> (8S)-3',8-Cyclo-7,8-dihydroguanosine 5'-triphosphate + 5'-Deoxyadenosine + L-Methionine + Acceptor (R09394, EC 4.1.99.22). Catalysed by GTP 3',8-cyclase: A16_21680, A16_36310.
(2) (8S)-3',8-Cyclo-7,8-dihydroguanosine 5'-triphosphate <=> Precursor Z. (8S)-3',8-Cyclo-7,8-dihydroguanosine 5'-triphosphate + H2O <=> Precursor Z + Diphosphate (R11372, EC 4.6.1.17). Catalysed by cyclic pyranopterin monophosphate synthase: A16_49680.
(3) Precursor Z <=> Molybdopterin. Precursor Z + 2 Thiocarboxy-[sulfur-carrier protein] <=> Molybdopterin + 2 Sulfur-carrier protein (R09395, EC 2.8.1.12). Catalysed by molybdopterin synthase catalytic subunit: A16_21710, A16_36270, A16_49650.
(4) Molybdopterin <=> Adenylated molybdopterin. ATP + Molybdopterin <=> Diphosphate + Adenylated molybdopterin (R09726, EC 2.7.7.75). Catalysed by molybdopterin adenylyltransferase: A16_50120.
(5) Adenylated molybdopterin <=> Molybdoenzyme molybdenum cofactor. Adenylated molybdopterin + Molybdate <=> Molybdoenzyme molybdenum cofactor + AMP + H2O (R09735, EC 2.10.1.1). Catalysed by molybdopterin molybdotransferase: A16_21700, A16_36280, A16_49670.

## UDP-MurNAc biosynthesis, Fru-6P => UDP-MurNAc (module M00995, complete in this genome)
(1) D-Fructose 6-phosphate <=> D-Glucosamine 6-phosphate. L-Glutamine + D-Fructose 6-phosphate <=> L-Glutamate + D-Glucosamine 6-phosphate (R00768, EC 2.6.1.16). Catalysed by glutamine---fructose-6-phosphate transaminase (isomerizing): A16_01820.
(2) D-Glucosamine 6-phosphate <=> alpha-D-Glucosamine 1-phosphate. alpha-D-Glucosamine 1-phosphate <=> D-Glucosamine 6-phosphate (R02060, EC 5.4.2.10). Catalysed by phosphoglucosamine mutase: A16_01810.
(3) alpha-D-Glucosamine 1-phosphate <=> N-Acetyl-alpha-D-glucosamine 1-phosphate. Acetyl-CoA + alpha-D-Glucosamine 1-phosphate <=> CoA + N-Acetyl-alpha-D-glucosamine 1-phosphate (R05332, EC 2.3.1.157). Catalysed by bifunctional UDP-N-acetylglucosamine pyrophosphorylase / glucosamine-1-phosphate N-acetyltransferase: A16_00540.
(4) N-Acetyl-alpha-D-glucosamine 1-phosphate <=> UDP-N-acetyl-alpha-D-glucosamine. UTP + N-Acetyl-alpha-D-glucosamine 1-phosphate <=> Diphosphate + UDP-N-acetyl-alpha-D-glucosamine (R00416, EC 2.7.7.23). Catalysed by bifunctional UDP-N-acetylglucosamine pyrophosphorylase / glucosamine-1-phosphate N-acetyltransferase: A16_00540.
(5) UDP-N-acetyl-alpha-D-glucosamine <=> UDP-N-acetyl-3-(1-carboxyvinyl)-D-glucosamine. Phosphoenolpyruvate + UDP-N-acetyl-alpha-D-glucosamine <=> UDP-N-acetyl-3-(1-carboxyvinyl)-D-glucosamine + Orthophosphate (R00660, EC 2.5.1.7). Catalysed by UDP-N-acetylglucosamine 1-carboxyvinyltransferase: A16_55880.
(6) UDP-N-acetyl-3-(1-carboxyvinyl)-D-glucosamine <=> UDP-N-acetylmuramate. Reaction R03191 or R03192.

## Adenine ribonucleotide biosynthesis, IMP => ADP,ATP (module M00049, complete in this genome)
(1) IMP <=> N6-(1,2-Dicarboxyethyl)-AMP. GTP + IMP + L-Aspartate <=> GDP + Orthophosphate + N6-(1,2-Dicarboxyethyl)-AMP (R01135, EC 6.3.4.4). Catalysed by adenylosuccinate synthase: A16_57360.
(2) N6-(1,2-Dicarboxyethyl)-AMP <=> AMP. N6-(1,2-Dicarboxyethyl)-AMP <=> Fumarate + AMP (R01083, EC 4.3.2.2). Catalysed by adenylosuccinate lyase: A16_03280.
(3) AMP <=> ADP. ATP + AMP <=> 2 ADP (R00127, EC 2.7.4.3). Catalysed by adenylate kinase: A16_01420.
(4) ADP <=> ATP. ATP + NDP <=> ADP + Nucleoside triphosphate (R00331, EC 2.7.4.6). Catalysed by nucleoside-diphosphate kinase: A16_15800.

## Polyamine biosynthesis, arginine => agmatine => putrescine => spermidine (module M00133, complete in this genome)
(1) L-Arginine <=> Agmatine. L-Arginine <=> Agmatine + CO2 (R00566, EC 4.1.1.19). Catalysed by arginine decarboxylase: A16_41760.
(2) Agmatine <=> Putrescine. Agmatine + H2O <=> Putrescine + Urea (R01157, EC 3.5.3.11). Catalysed by agmatinase: A16_56280.
(3) New starting compound: S-Adenosyl-L-methionine <=> S-Adenosylmethioninamine. Reaction R00178 (A16_48160, A16_54590), as in step 2 of module M00034.
(4) S-Adenosylmethioninamine + Putrescine <=> Spermidine. Reaction R01920 (speE, A16_56290), as in step 3 of module M00034.

## C1-unit interconversion, prokaryotes (module M00140, complete in this genome)
(1) Tetrahydrofolate <=> 5,10-Methylenetetrahydrofolate. 5,10-Methylenetetrahydrofolate + Glycine + H2O <=> Tetrahydrofolate + L-Serine (R00945, EC 2.1.2.1). Catalysed by glycine hydroxymethyltransferase: A16_55700.
(2) 5,10-Methylenetetrahydrofolate <=> 5,10-Methenyltetrahydrofolate. 5,10-Methylenetetrahydrofolate + NADP+ <=> 5,10-Methenyltetrahydrofolate + NADPH (R01220, EC 1.5.1.5). Catalysed by methylenetetrahydrofolate dehydrogenase (NADP+) / methenyltetrahydrofolate cyclohydrolase: A16_44000.
(3) 5,10-Methenyltetrahydrofolate <=> 10-Formyltetrahydrofolate. 5,10-Methenyltetrahydrofolate + H2O <=> 10-Formyltetrahydrofolate + H+ (R01655, EC 3.5.4.9). Catalysed by methylenetetrahydrofolate dehydrogenase (NADP+) / methenyltetrahydrofolate cyclohydrolase: A16_44000.
(4) 10-Formyltetrahydrofolate <=> Tetrahydrofolate. Tetrahydrofolate + Formate + ATP <=> ADP + Orthophosphate + 10-Formyltetrahydrofolate (R00943, EC 6.3.4.3). Catalysed by formate--tetrahydrofolate ligase: A16_21420.

## Histidine degradation, histidine => N-formiminoglutamate => glutamate (module M00045, complete in this genome)
(1) L-Histidine <=> Urocanate. L-Histidine <=> Urocanate + Ammonia (R01168, EC 4.3.1.3). Catalysed by histidine ammonia-lyase: A16_37180.
(2) Urocanate <=> 4-Imidazolone-5-propanoate. 4-Imidazolone-5-propanoate <=> Urocanate + H2O (R02914, EC 4.2.1.49). Catalysed by urocanate hydratase: A16_37170.
(3) 4-Imidazolone-5-propanoate <=> N-Formimino-L-glutamate. 4-Imidazolone-5-propanoate + H2O <=> N-Formimino-L-glutamate (R02288, EC 3.5.2.7). Catalysed by imidazolonepropionase: A16_37160.
(4) N-Formimino-L-glutamate <=> N-Formyl-L-glutamate. Reaction R02286.
(5) N-Formyl-L-glutamate <=> L-Glutamate. Reaction R00525.
  Alternative to steps 4-5: N-Formimino-L-glutamate <=> L-Glutamate. N-Formimino-L-glutamate + H2O <=> L-Glutamate + Formamide (R02285, EC 3.5.3.8). Catalysed by formiminoglutamase: A16_37150.

## Pantothenate biosynthesis, valine/L-aspartate => pantothenate (module M00119, complete in this genome)
(1) L-Valine <=> 3-Methyl-2-oxobutanoic acid. Reaction R01214 (A16_14610, A16_18870), as in step 5 of module M00019.
(2) 3-Methyl-2-oxobutanoic acid <=> 2-Dehydropantoate. 5,10-Methylenetetrahydrofolate + 3-Methyl-2-oxobutanoic acid + H2O <=> Tetrahydrofolate + 2-Dehydropantoate (R01226, EC 2.1.2.11). Catalysed by 3-methyl-2-oxobutanoate hydroxymethyltransferase: A16_16040.
(3) 2-Dehydropantoate <=> (R)-Pantoate. Reaction R02472.
(4) New starting compound: L-Aspartate <=> beta-Alanine. L-Aspartate <=> beta-Alanine + CO2 (R00489, EC 4.1.1.11). Catalysed by aspartate 1-decarboxylase: A16_16060.
(5) (R)-Pantoate + beta-Alanine <=> Pantothenate. ATP + (R)-Pantoate + beta-Alanine <=> AMP + Diphosphate + Pantothenate (R02473, EC 6.3.2.1). Catalysed by pantoate--beta-alanine ligase: A16_16050.

## Glycine cleavage system (module M00621, complete in this genome)
(1) Glycine + Lipoylprotein <=> [Protein]-S8-aminomethyldihydrolipoyllysine + CO2 (R03425, EC 1.4.4.2). Catalysed by glycine cleavage system P protein (glycine dehydrogenase) subunit 1: A16_44450; glycine cleavage system P protein (glycine dehydrogenase) subunit 2: A16_44440.
(2) [Protein]-S8-aminomethyldihydrolipoyllysine + Tetrahydrofolate <=> Dihydrolipoylprotein + 5,10-Methylenetetrahydrofolate + Ammonia (R04125, EC 2.1.2.10). Catalysed by glycine cleavage system T protein (aminomethyltransferase): A16_44460.
(3) Dihydrolipoylprotein <=> Lipoylprotein. Dihydrolipoylprotein + NAD+ <=> Lipoylprotein + NADH + H+ (R03815, EC 1.8.1.4). Catalysed by dihydrolipoyl dehydrogenase: A16_28080, A16_41830, A16_43820.
(4) From the substrate of step 2: Glycine + Tetrahydrofolate <=> Ammonia + 5,10-Methylenetetrahydrofolate. Glycine + Tetrahydrofolate + NAD+ <=> 5,10-Methylenetetrahydrofolate + Ammonia + CO2 + NADH + H+ (R01221, EC 1.4.1.27). Catalysed by glycine cleavage system P protein (glycine dehydrogenase) subunit 1: A16_44450; glycine cleavage system P protein (glycine dehydrogenase) subunit 2: A16_44440; dihydrolipoyl dehydrogenase: A16_28080, A16_41830, A16_43820; glycine cleavage system T protein (aminomethyltransferase): A16_44460; glycine cleavage system H protein: A16_52470.

## Leucine biosynthesis, 2-oxoisovalerate => 2-oxoisocaproate (module M00432, complete in this genome)
(1) 3-Methyl-2-oxobutanoic acid + Acetyl-CoA <=> alpha-Isopropylmalate. alpha-Isopropylmalate + CoA <=> Acetyl-CoA + 3-Methyl-2-oxobutanoic acid + H2O (R01213, EC 2.3.3.13). Catalysed by 2-isopropylmalate synthase: A16_14650.
(2) alpha-Isopropylmalate => (2R,3S)-3-Isopropylmalate. alpha-Isopropylmalate <=> 2-Isopropylmaleate + H2O (R03968, EC 4.2.1.33). Catalysed by 3-isopropylmalate/(R)-2-methylmalate dehydratase large subunit: A16_14670; 3-isopropylmalate/(R)-2-methylmalate dehydratase small subunit: A16_14680. Then: (2R,3S)-3-Isopropylmalate <=> 2-Isopropylmaleate + H2O (R04001, EC 4.2.1.33). Catalysed by 3-isopropylmalate/(R)-2-methylmalate dehydratase large subunit: A16_14670; 3-isopropylmalate/(R)-2-methylmalate dehydratase small subunit: A16_14680.
(3) (2R,3S)-3-Isopropylmalate <=> 4-Methyl-2-oxopentanoate. (2R,3S)-3-Isopropylmalate + NAD+ <=> (2S)-2-Isopropyl-3-oxosuccinate + NADH + H+ (R04426, EC 1.1.1.85). Catalysed by 3-isopropylmalate dehydrogenase: A16_14660. Then: 4-Methyl-2-oxopentanoate + CO2 <=> (2S)-2-Isopropyl-3-oxosuccinate (R01652). Non-enzymatic.

## Fatty acid biosynthesis, initiation (module M00082, complete in this genome)
(1) Acetyl-CoA <=> Malonyl-CoA. ATP + Acetyl-CoA + HCO3- <=> ADP + Orthophosphate + Malonyl-CoA (R00742, EC 6.4.1.2). Catalysed by acetyl-CoA carboxylase, biotin carboxylase subunit: A16_25800, A16_44030; acetyl-CoA carboxylase carboxyl transferase subunit alpha: A16_48380; acetyl-CoA carboxylase carboxyl transferase subunit beta: A16_48390; acetyl-CoA carboxylase biotin carboxyl carrier protein: A16_25810, A16_44040.
(2) Malonyl-CoA <=> Malonyl-[acyl-carrier protein]. Malonyl-CoA + Acyl-carrier protein <=> CoA + Malonyl-[acyl-carrier protein] (R01626, EC 2.3.1.39). Catalysed by [acyl-carrier-protein] S-malonyltransferase: A16_39970.
(3) From the substrate of step 1: Acetyl-CoA <=> Acetyl-[acyl-carrier protein]. Reaction R01624.
(4) Acetyl-[acyl-carrier protein] + Malonyl-[acyl-carrier protein] <=> Acetoacetyl-[acp]. Reaction R04355 (A16_12350), as in step 1 of module M00083.
  Alternative to steps 3-4: Acetyl-CoA + Malonyl-[acyl-carrier protein] <=> Acetoacetyl-[acp]. Acetyl-CoA + Malonyl-[acyl-carrier protein] <=> Acetoacetyl-[acp] + CoA + CO2 (R10707, EC 2.3.1.180). Catalysed by 3-oxoacyl-[acyl-carrier-protein] synthase III: A16_12340, A16_18650, A16_32720, A16_58275.

## dTDP-L-Rha biosynthesis, Glc-1P => dTDP-L-Rha (module M00793, complete in this genome)
(1) D-Glucose 1-phosphate <=> dTDP-glucose. dTTP + D-Glucose 1-phosphate <=> Diphosphate + dTDP-glucose (R02328, EC 2.7.7.24). Catalysed by glucose-1-phosphate thymidylyltransferase: A16_12790.
(2) dTDP-glucose <=> dTDP-4-oxo-6-deoxy-D-glucose. dTDP-glucose <=> dTDP-4-oxo-6-deoxy-D-glucose + H2O (R06513, EC 4.2.1.46). Catalysed by dTDP-glucose 4,6-dehydratase: A16_12810.
(3) dTDP-4-oxo-6-deoxy-D-glucose <=> dTDP-4-dehydro-beta-L-rhamnose (R06514, EC 5.1.3.13). Catalysed by dTDP-4-dehydrorhamnose 3,5-epimerase: A16_12800.
(4) dTDP-4-dehydro-beta-L-rhamnose <=> dTDP-L-rhamnose. dTDP-L-rhamnose + NADP+ <=> dTDP-4-dehydro-beta-L-rhamnose + NADPH + H+ (R02777, EC 1.1.1.133). Catalysed by dTDP-4-dehydrorhamnose reductase: A16_12820.

## Glycogen biosynthesis, glucose-1P => glycogen/starch (module M00854, complete in this genome)
(1) D-Glucose 1-phosphate <=> UDP-glucose. UTP + D-Glucose 1-phosphate <=> Diphosphate + UDP-glucose (R00289, EC 2.7.7.9). Catalysed by UTP--glucose-1-phosphate uridylyltransferase: A16_51710, A16_60220.
(2) UDP-glucose <=> Amylose. Reaction R00292.
(3) From the substrate of step 1: D-Glucose 1-phosphate <=> ADP-glucose. ATP + D-Glucose 1-phosphate <=> Diphosphate + ADP-glucose (R00948, EC 2.7.7.27). Catalysed by glucose-1-phosphate adenylyltransferase: A16_51170, A16_51180.
(4) ADP-glucose <=> Amylose. ADP-glucose + Amylose <=> ADP + Amylose (R02421, EC 2.4.1.21). Catalysed by starch synthase: A16_51160.
(5) Amylose <=> Starch (R02110, EC 2.4.1.18). Catalysed by 1,4-alpha-glucan branching enzyme: A16_51190.

## Thiamine salvage pathway, HMP/HET => TMP (module M00899, complete in this genome)
(1) 5-(2-Hydroxyethyl)-4-methylthiazole <=> 4-Methyl-5-(2-phosphooxyethyl)thiazole. ATP + 5-(2-Hydroxyethyl)-4-methylthiazole <=> ADP + 4-Methyl-5-(2-phosphooxyethyl)thiazole (R04448, EC 2.7.1.50). Catalysed by hydroxyethylthiazole kinase: A16_04180.
(2) New starting compound: 4-Amino-5-hydroxymethyl-2-methylpyrimidine <=> 4-Amino-2-methyl-5-(phosphooxymethyl)pyrimidine. ATP + 4-Amino-5-hydroxymethyl-2-methylpyrimidine <=> ADP + 4-Amino-2-methyl-5-(phosphooxymethyl)pyrimidine (R03471, EC 2.7.1.49). Catalysed by hydroxymethylpyrimidine/phosphomethylpyrimidine kinase: A16_08190.
(3) 4-Amino-2-methyl-5-(phosphooxymethyl)pyrimidine <=> 4-Amino-5-hydroxymethyl-2-methylpyrimidine diphosphate. ATP + 4-Amino-2-methyl-5-(phosphooxymethyl)pyrimidine <=> ADP + 4-Amino-5-hydroxymethyl-2-methylpyrimidine diphosphate (R04509, EC 2.7.4.7). Catalysed by hydroxymethylpyrimidine/phosphomethylpyrimidine kinase: A16_08190.
(4) 4-Amino-5-hydroxymethyl-2-methylpyrimidine diphosphate + 4-Methyl-5-(2-phosphooxyethyl)thiazole <=> Thiamin monophosphate. 4-Amino-5-hydroxymethyl-2-methylpyrimidine diphosphate + 4-Methyl-5-(2-phosphooxyethyl)thiazole <=> Diphosphate + Thiamin monophosphate (R03223, EC 2.5.1.3). Catalysed by thiamine-phosphate pyrophosphorylase: A16_04190.

## C10-C20 isoprenoid biosynthesis, bacteria (module M00364, complete in this genome)
(1) Dimethylallyl diphosphate + Isopentenyl diphosphate <=> Geranyl diphosphate. Dimethylallyl diphosphate + Isopentenyl diphosphate <=> Diphosphate + Geranyl diphosphate (R01658, EC 2.5.1.1). Catalysed by geranylgeranyl diphosphate synthase, type II: A16_43970.
(2) Geranyl diphosphate + Isopentenyl diphosphate <=> trans,trans-Farnesyl diphosphate. Geranyl diphosphate + Isopentenyl diphosphate <=> Diphosphate + trans,trans-Farnesyl diphosphate (R02003, EC 2.5.1.10). Catalysed by geranylgeranyl diphosphate synthase, type II: A16_43970.
(3) trans,trans-Farnesyl diphosphate + Isopentenyl diphosphate <=> Geranylgeranyl diphosphate. trans,trans-Farnesyl diphosphate + Isopentenyl diphosphate <=> Diphosphate + Geranylgeranyl diphosphate (R02061, EC 2.5.1.29). Catalysed by geranylgeranyl diphosphate synthase, type II: A16_43970.
